AGORA2 Staphylococcus aureus M0045: Cell wall biosynthesis
Organism: Staphylococcus aureus M0045
71 reactions and 33 genes.

1. CDP-glycerol polyglycerophosphate glycerophosphotransferase
   N-Acetyl-beta-D-mannosaminyl-1,4-N-acetyl-D- glucosaminyldiphosphoundecaprenol + 45 CDPglycerol ⇌ 45 CMP + 45 H+ + Prenol-45n teichoic acid  (cytosol)
   Genes: unknown gene and SWI_RS12495

2. D-alanine-polyphosphoribitol ligase
   45 D-alanine + 45 ATP + Prenol-45n teichoic acid → 45 AMP + 45 H2O + 45 Diphosphate + Prenol-45n teichoic acid-alanine substituted  (cytosol)
   Genes: SWI_RS13870 and SWI_RS13860 and SWI_RS13855 and SWI_RS13865

3. Teichoic acid D-alanine substituted export
   Peptidoglycan polymer (n-1 subunits) + Prenol-45n teichoic acid-alanine substituted ⇌ glycerol teichoic acid (n=45), linked, D-ala substituted + Undecaprenyl phosphate  (cytosol)
   Genes: (SWI_RS12490 or SWI_RS05420) and (SWI_RS12485 or SWI_RS05425)

4. UDP-N-acetylglucosamine:undecaprenylphosphate N-acetylglucosamine -1-phosphate transferase, EC 2.7.8.33
   UDP-N-acetyl-alpha-D-glucosamine(2-) + Undecaprenyl phosphate → UMP + Undecaprenyl diphospho N-acetyl-glucosamine  (cytosol)
   Genes: SWI_RS13035

5. Minor teichoic acid synthesis (n=30)
   H2O + 30 UDP-N-acetyl-D-galactosamine(2-) + 30 UDPglucose ⇌ minor teichoic acid (acetylgalactosamine glucose phosphate, n=30) + 30 UDP + 30 UMP  (cytosol)

6. teichuronic acid n=45 unlinked GalNAc-GlcA repeated
   45 UDP-N-acetyl-D-galactosamine(2-) + 45 UDP-D-glucuronate ⇌ 45 H+ + teichuronic acid (GlcA + GalNac, 45 repeating unit) + 45 UDP + 45 UMP  (cytosol)
   Genes: unknown genes and SWI_RS10035

7. phospho-N-acetylmuramoyl-pentapeptide-transferase (gamma-glutamate), EC 2.7.8.13
   UDP-N-acetylmuramoyl-L-alanyl-gamma-D-glutamyl-L-lysyl-D-alanyl-D-alanine + Undecaprenyl phosphate → Undecaprenyl-diphospho-N-acetylmuramoyl-L-alanyl-gamma-D-glutamyl-L-lysyl-D-alanyl-D-alanine + UMP  (cytosol)
   Genes: SWI_RS15300

8. UDP-N-acetylglucosamine-N-acetylmuramyl-(pentapeptide)pyrophosphoryl-undecaprenol N-acetylglucosamine transferase, EC 2.4.1.227
   Undecaprenyl-diphospho-N-acetylmuramoyl-L-alanyl-gamma-D-glutamyl-L-lysyl-D-alanyl-D-alanine + UDP-N-acetyl-alpha-D-glucosamine(2-) → H+ + Undecaprenyl-diphospho-N-acetylmuramoyl-(N-acetylglucosamine)-L-alanyl-gamma-D-glutamyl-L-lysyl-D-alanyl-D-alanine + UDP  (cytosol)
   Genes: SWI_RS16640

9. glutamine synthetase (uaaGgla), EC 6.3.1.2
   ATP + Ammonium + Undecaprenyl-diphospho-N-acetylmuramoyl-(N-acetylglucosamine)-L-alanyl-gamma-D-glutamyl-L-lysyl-D-alanyl-D-alanine → ADP + H+ + phosphate + Undecaprenyl-diphospho-N-acetylmuramoyl-(N-acetylglucosamine)-L-alanyl-D-isoglutaminyl-L-lysyl-D-alanyl-D-alanine  (cytosol)
   Genes: SWI_RS16100

10. phospho-N-acetylmuramoyl-pentapeptide-transferase (meso-2,6-diaminopimelate), EC 2.7.8.13
   Undecaprenyl phosphate + UDP-N-acetylmuramoyl-L-alanyl-D-glutamyl-meso-2,6-diaminopimeloyl-D-alanyl-D-alanine → Undecaprenyl-diphospho-N-acetylmuramoyl-L-alanyl-D-glutamyl-meso-2,6-diaminopimeloyl-D-alanyl-D-alanine + UMP  (cytosol)
   Genes: SWI_RS15300

11. UDP-N-acetylglucosamine-N-acetylmuramyl-(pentapeptide)pyrophosphoryl-undecaprenol N-acetylglucosamine transferase, EC 2.4.1.227
   UDP-N-acetyl-alpha-D-glucosamine(2-) + Undecaprenyl-diphospho-N-acetylmuramoyl-L-alanyl-D-glutamyl-meso-2,6-diaminopimeloyl-D-alanyl-D-alanine → H+ + Undecaprenyl-diphospho-N-acetylmuramoyl-(N-acetylglucosamine)-L-ala-D-glu-meso-2,6-diaminopimeloyl-D-ala-D-ala + UDP  (cytosol)
   Genes: SWI_RS16640

12. glutamine synthetase (uaagmda), EC 6.3.1.2
   ATP + Ammonium + Undecaprenyl-diphospho-N-acetylmuramoyl-(N-acetylglucosamine)-L-ala-D-glu-meso-2,6-diaminopimeloyl-D-ala-D-ala → ADP + H+ + phosphate + Undecaprenyl-diphospho-N-acetylmuramoyl-(N-acetylglucosamine)-L-alanyl-D-glutaminyl-meso-2,6-diaminopimeloyl-D-alanyl-D-alanine  (cytosol)
   Genes: SWI_RS16100

13. Peptidoglycan subunit synthesis
   Peptidoglycan polymer (n-1 subunits) + H+ + Undecaprenyl-diphospho-N-acetylmuramoyl-(N-acetylglucosamine)-L-ala-D-glu-meso-2,6-diaminopimeloyl-D-ala-D-ala → Peptidoglycan polymer (n subunits) + CO2 + Undecaprenyl diphosphate  (cytosol)
   Genes: SWI_RS16790 or SWI_RS04560

14. undecaprenyl-diphosphatase, EC 3.6.1.27
   H2O + Undecaprenyl diphosphate → H+ + phosphate + Undecaprenyl phosphate  (cytosol)
   Genes: SWI_RS18130 or SWI_RS12720

15. Teichoic acid glucose substituted export
   Peptidoglycan polymer (n-1 subunits) + Prenol-45n teichoic acid-glucose substituted ⇌ glycerol teichoic acid (n=45), linked, glucose substituted + Undecaprenyl phosphate  (cytosol)
   Genes: (SWI_RS12485 or SWI_RS05425) and (SWI_RS05420 or SWI_RS12490)

16. Teichoic acid unsubstituted export
   Peptidoglycan polymer (n-1 subunits) + Prenol-45n teichoic acid ⇌ glycerol teichoic acid (n=45), linked, unsubstituted + Undecaprenyl phosphate  (cytosol)
   Genes: (SWI_RS12485 or SWI_RS05425) and (SWI_RS12490 or SWI_RS05420)

17. Polyglycerol-phosphate alpha-glucosyltransferase
   Prenol-45n teichoic acid + 45 UDPglucose ⇌ 45 H+ + Prenol-45n teichoic acid-glucose substituted + 45 UDP  (cytosol)
   Genes: SWI_RS12130 or SWI_RS18750 or SWI_RS12135

18. glucosamine-1-phosphate N-acetyltransferase, EC 2.3.1.157
   Acetyl-CoA + D-Glucosamine 1-phosphate → N-Acetyl-D-glucosamine 1-phosphate + CoA + H+  (cytosol)
   Genes: 1157007.3.1501_5_4.peg

19. glutamine synthetase (uaaAgld), EC 6.3.1.2
   ATP + Ammonium + Undecaprenyl-diphospho-N-acetylmuramoyl-(N-acetylglucosamine)-L-alanyl-D-glutamyl-L-lysyl-D-alanyl-D-alanine → ADP + H+ + phosphate + Undecaprenyl-diphospho-N-acetylmuramoyl-(N-acetylglucosamine)-L-alanyl-D-glutaminyl-L-lysyl-D-alanyl-D-alanine  (cytosol)
   Genes: SWI_RS16100

20. Hexadecanoyl(palmitoyl)-glycerol-3-phosphate O-acyltransferase
   Glycerol 3-phosphate + fa6coa,Iso-C16:0 CoA Isohexadecanoyl-CoA ⇌ 1-hexadecanoyl-sn-glycerol 3-phosphate + CoA  (cytosol)
   Genes: SWI_RS16325 and SWI_RS15530

21. isoheptadecanoyl-UDP-glucosyltransferase (monoglucosyl)
   1,2-Diisoheptadecanoyl-sn-glycerol + UDPglucose ⇌ H+ + Monoglucosyl-1,2 diisoheptadecanoylglycerol + UDP  (cytosol)
   Genes: SWI_RS14270

22. isoheptadecanoyl-UDP-glucosyltransferase (diglucosyl)
   Monoglucosyl-1,2 diisoheptadecanoylglycerol + UDPglucose ⇌ Diglucosyl-1,2 diisoheptadecanoylglycerol + H+ + UDP  (cytosol)
   Genes: SWI_RS14270

23. isopentadecanoyl-UDP-glucosyltransferase (monoglucosyl)
   1,2-Diisopentadecanoyl-sn-glycerol + UDPglucose ⇌ H+ + Monoglucosyl-1,2 diisopentadecanoylglycerol + UDP  (cytosol)
   Genes: SWI_RS14270

24. isopentadecanoyl-UDP-glucosyltransferase (diglucosyl)
   Monoglucosyl-1,2 diisopentadecanoylglycerol + UDPglucose ⇌ Diglucosyl-1,2 diisopentadecanoylglycerol + H+ + UDP  (cytosol)
   Genes: SWI_RS14270

25. isotetradecanoyl-UDP-glucosyltransferase (monoglucosyl)
   1,2-Diisotetradecanoyl-sn-glycerol + UDPglucose ⇌ H+ + Monoglucosyl-1,2 diisotetradecanoylglycerol + UDP  (cytosol)
   Genes: SWI_RS14270

26. isotetradecanoyl-UDP-glucosyltransferase (diglucosyl)
   Monoglucosyl-1,2 diisotetradecanoylglycerol + UDPglucose ⇌ Diglucosyl-1,2 diisotetradecanoylglycerol + H+ + UDP  (cytosol)
   Genes: SWI_RS14270

27. isohexadecanoyl-UDP-glucosyltransferase (monoglucosyl)
   1,2-Diisohexadecanoyl-sn-glycerol + UDPglucose ⇌ H+ + Monoglucosyl-1,2 diisohexadecanoylglycerol + UDP  (cytosol)
   Genes: SWI_RS14270

28. isohexadecanoyl-UDP-glucosyltransferase (diglucosyl)
   Monoglucosyl-1,2 diisohexadecanoylglycerol + UDPglucose ⇌ Diglucosyl-1,2 diisohexadecanoylglycerol + H+ + UDP  (cytosol)
   Genes: SWI_RS14270

29. Myristoyl-UDP-glucosyltransferase monoglucosyl
   1,2-Diacyl-sn-glycerol (ditetradecanoyl, n-C14:0) + UDPglucose ⇌ H+ + Monoglucosyl-1,2 dimyristoylglycerol + UDP  (cytosol)
   Genes: SWI_RS14270

30. Myristoyl-UDP-glucosyltransferase diglucosyl
   Monoglucosyl-1,2 dimyristoylglycerol + UDPglucose ⇌ Diglucosyl-1,2 dimyristoylglycerol + H+ + UDP  (cytosol)
   Genes: SWI_RS14270

31. phosphoglucosamine mutase, EC 5.4.2.10
   D-Glucosamine 1-phosphate ⇌ D-Glucosamine 6-phosphate  (cytosol)
   Genes: 1157007.3.492_3.peg or 1157007.3.822_3.peg

32. Palmitoyl-UDP-glucosyltransferase monoglucosyl
   1,2-Diacyl-sn-glycerol (dihexadecanoyl, n-C16:0) + UDPglucose ⇌ H+ + Monoglucosyl-1,2 dipalmitoylglycerol + UDP  (cytosol)
   Genes: SWI_RS14270

33. Palmitoyl-UDP-glucosyltransferase diglucosyl
   Monoglucosyl-1,2 dipalmitoylglycerol + UDPglucose ⇌ Diglucosyl-1,2 dipalmitoylglycerol + H+ + UDP  (cytosol)
   Genes: SWI_RS14270

34. Stearoyl-glycerol-3-phosphate O-acyltransferase
   Glycerol 3-phosphate + Stearoyl-CoA (n-C18:0CoA) → 1-octadecanoyl-sn-glycerol 3-phosphate + CoA  (cytosol)
   Genes: SWI_RS15530 and SWI_RS16325

35. Stearoyl-UDP-glucosyltransferase monoglucosyl
   1,2-Diacyl-sn-glycerol (dioctadecanoyl, n-C18:0) + UDPglucose → H+ + Monoglucosyl-1,2 distearoylglycerol + UDP  (cytosol)
   Genes: SWI_RS14270

36. Stearoyl-UDP-glucosyltransferase diglucosyl
   Monoglucosyl-1,2 distearoylglycerol + UDPglucose → Diglucosyl-1,2 distearoylglycerol + H+ + UDP  (cytosol)
   Genes: SWI_RS14270

37. Tetradecanoyl-CoA(myristoyl)-glycerol-3-phosphate O-acyltransferase
   Glycerol 3-phosphate + Tetradecanoyl-CoA (n-C14:0CoA) ⇌ 1-tetradecanoyl-sn-glycerol 3-phosphate + CoA  (cytosol)
   Genes: SWI_RS15530 and SWI_RS16325

38. Myristoyl-lipoteichoic acid synthesis n=24 linked glucose substituted
   Myristoyllipoteichoic acid (n=24), linked, unsubstituted + 24 UDPglucose ⇌ 24 H+ + Myristoyllipoteichoic acid (n=24), linked, glucose substituted + 24 UDP  (cytosol)
   Genes: SWI_RS18750 or SWI_RS12130 or SWI_RS12135

39. Palmitoyl-lipoteichoic acid synthesis n=24 linked glucose substituted
   Palmitoyllipoteichoic acid (n=24), linked, unsubstituted + 24 UDPglucose ⇌ 24 H+ + Palmitoyllipoteichoic acid (n=24), linked, glucose substituted + 24 UDP  (cytosol)
   Genes: SWI_RS18750 or SWI_RS12130 or SWI_RS12135

40. Stearoyl-lipoteichoic acsd synthesis n=24 linked glucose substituted
   Stearoyllipoteichoic acid (n=24), linked, unsubstituted + 24 UDPglucose ⇌ 24 H+ + Stearoyllipoteichoic acid (n=24), linked, glucose substituted + 24 UDP  (cytosol)
   Genes: SWI_RS12135 or SWI_RS18750 or SWI_RS12130

41. Anteisopentadecanoyl-lipoteichoic acid synthesis n=24 linked glucose substituted
   Anteisopentadecanoyllipoteichoic acid (n=24), linked, unsubstituted + 24 UDPglucose ⇌ Anteisopentadecanoyllipoteichoic acid (n=24), linked, glucose substituted + 24 H+ + 24 UDP  (cytosol)
   Genes: SWI_RS12130 or SWI_RS18750 or SWI_RS12135

42. Anteisoheptadecanoyl-lipoteichoic acid synthesis n=24 linked glucose substituted
   Anteisoheptadecanoyllipoteichoic acid (n=24), linked, unsubstituted + 24 UDPglucose ⇌ Anteisoheptadecanoyllipoteichoic acid (n=24), linked, glucose substituted + 24 H+ + 24 UDP  (cytosol)
   Genes: SWI_RS12135 or SWI_RS18750 or SWI_RS12130

43. Isotetradecanoyl-lipoteichoic acid synthesis n=24 linked glucose substituted
   Isotetradecanoyllipoteichoic acid (n=24), linked, unsubstituted + 24 UDPglucose ⇌ 24 H+ + Isotetradecanoyllipoteichoic acid (n=24), linked, glucose substituted + 24 UDP  (cytosol)
   Genes: SWI_RS12130 or SWI_RS18750 or SWI_RS12135

44. Isopentadecanoyl-lipoteichoic acid synthesis n=24 linked glucose substituted
   Isopentadecanoyllipoteichoic acid (n=24), linked, unsubstituted + 24 UDPglucose ⇌ 24 H+ + Isopentadecanoyllipoteichoic acid (n=24), linked, glucose substituted + 24 UDP  (cytosol)
   Genes: SWI_RS12130 or SWI_RS18750 or SWI_RS12135

45. Isohexadecanoyl-lipoteichoic acid synthesis n=24 linked glucose substituted
   Isohexadecanoyllipoteichoic acid (n=24), linked, unsubstituted + 24 UDPglucose ⇌ 24 H+ + Isohexadecanoyllipoteichoic acid (n=24), linked, glucose substituted + 24 UDP  (cytosol)
   Genes: SWI_RS18750 or SWI_RS12130 or SWI_RS12135

46. Isoheptadecanoyl-lipoteichoic acid synthesis n=24 linked glucose substituted
   Isoheptadecanoyllipoteichoic acid (n=24), linked, unsubstituted + 24 UDPglucose ⇌ 24 H+ + Isoheptadecanoyllipoteichoic acid (n=24), linked, glucose substituted + 24 UDP  (cytosol)
   Genes: SWI_RS18750 or SWI_RS12130 or SWI_RS12135

47. Myristoyl-lipoteichoic acid synthesis n=24 unlinked D-alanine substituted
   24 D-alanine + 24 ATP + Myristoyllipoteichoic acid (n=24), linked, unsubstituted → 24 AMP + 24 H2O + Myristoyllipoteichoic acid (n=24), linked, D-alanine substituted + 24 Diphosphate  (cytosol)
   Genes: SWI_RS13870

48. Palmitoyl-lipoteichoic acid synthesis n=24 unlinked D-alanine substituted
   24 D-alanine + 24 ATP + Palmitoyllipoteichoic acid (n=24), linked, unsubstituted → 24 AMP + 24 H2O + Palmitoyllipoteichoic acid (n=24), linked, D-alanine substituted + 24 Diphosphate  (cytosol)
   Genes: SWI_RS13870

49. Stearoyl-lipoteichoic acid synthesis n=24 unlinked D-alanine substituted
   24 D-alanine + 24 ATP + Stearoyllipoteichoic acid (n=24), linked, unsubstituted → 24 AMP + 24 H2O + 24 Diphosphate + Stearoyllipoteichoic acid (n=24), linked, D-alanine substituted  (cytosol)
   Genes: SWI_RS13870

50. Anteisopentadecanoyl-lipoteichoic acid synthesis n=24 unlinked D-alanine substituted
   Anteisopentadecanoyllipoteichoic acid (n=24), linked, unsubstituted + 24 D-alanine + 24 ATP → Anteisopentadecanoyllipoteichoic acid (n=24), linked, D-alanine substituted + 24 AMP + 24 H2O + 24 Diphosphate  (cytosol)
   Genes: SWI_RS13870

51. Anteisoheptadecanoyl-lipoteichoic acid synthesis n=24 unlinked D-alanine substituted
   Anteisoheptadecanoyllipoteichoic acid (n=24), linked, unsubstituted + 24 D-alanine + 24 ATP → Anteisoheptadecanoyllipoteichoic acid (n=24), linked, D-alanine substituted + 24 AMP + 24 H2O + 24 Diphosphate  (cytosol)
   Genes: SWI_RS13870

52. Isotetradecanoyl-lipoteichoic acid synthesis n=24 unlinked D-alanine substituted
   24 D-alanine + 24 ATP + Isotetradecanoyllipoteichoic acid (n=24), linked, unsubstituted → 24 AMP + 24 H2O + Isotetradecanoyllipoteichoic acid (n=24), linked, D-alanine substituted + 24 Diphosphate  (cytosol)
   Genes: SWI_RS13870

53. Isopentadecanoyl-lipoteichoic acid synthesis n=24 unlinked D-alanine substituted
   24 D-alanine + 24 ATP + Isopentadecanoyllipoteichoic acid (n=24), linked, unsubstituted → 24 AMP + 24 H2O + Isopentadecanoyllipoteichoic acid (n=24), linked, D-alanine substituted + 24 Diphosphate  (cytosol)
   Genes: SWI_RS13870

54. Isohexadecanoyl-lipoteichoic acid synthesis n=24 unlinked D-alanine substituted
   24 D-alanine + 24 ATP + Isohexadecanoyllipoteichoic acid (n=24), linked, unsubstituted → 24 AMP + 24 H2O + Isohexadecanoyllipoteichoic acid (n=24), linked, D-alanine substituted + 24 Diphosphate  (cytosol)
   Genes: SWI_RS13870

55. Isoheptadecanoyl-lipoteichoic acid synthesis n=24 unlinked D-alanine substituted
   24 D-alanine + 24 ATP + Isoheptadecanoyllipoteichoic acid (n=24), linked, unsubstituted → 24 AMP + 24 H2O + Isoheptadecanoyllipoteichoic acid (n=24), linked, D-alanine substituted + 24 Diphosphate  (cytosol)
   Genes: SWI_RS13870

56. myristoyl-lipoteichoic acid synthesis (n=24), linked, N-acetylglucosamine substituted, EC 2.7.8.-
   Myristoyllipoteichoic acid (n=24), linked, unsubstituted + 24 UDP-N-acetyl-alpha-D-glucosamine(2-) ⇌ 24 H+ + Myristoyllipoteichoic acid (n=24), linked, N-acetyl-D-glucosamine + 24 UDP  (cytosol)
   Genes: SWI_RS13035

57. palmitoyl-lipoteichoic acid synthesis (n=24), linked, N-acetylglucosamine substituted, EC 2.7.8.-
   Palmitoyllipoteichoic acid (n=24), linked, unsubstituted + 24 UDP-N-acetyl-alpha-D-glucosamine(2-) ⇌ 24 H+ + Palmitoyllipoteichoic acid (n=24), linked, N-acetyl-D-glucosamine + 24 UDP  (cytosol)
   Genes: SWI_RS13035

58. stearoyl-lipoteichoic acid synthesis (n=24), linked, N-acetylglucosamine substituted, EC 2.7.8.-
   Stearoyllipoteichoic acid (n=24), linked, unsubstituted + 24 UDP-N-acetyl-alpha-D-glucosamine(2-) ⇌ 24 H+ + Stearoyllipoteichoic acid (n=24), linked, N-acetyl-D-glucosamine + 24 UDP  (cytosol)
   Genes: SWI_RS13035

59. anteisopentadecanoyl-lipoteichoic acid synthesis (n=24), linked, N-acetylglucosamine substituted, EC 2.7.8.-
   Anteisopentadecanoyllipoteichoic acid (n=24), linked, unsubstituted + 24 UDP-N-acetyl-alpha-D-glucosamine(2-) ⇌ Anteisopentadecanoyllipoteichoic acid (n=24), linked, N-acetyl-D-glucosamine + 24 H+ + 24 UDP  (cytosol)
   Genes: SWI_RS13035

60. anteisoheptadecanoyl-lipoteichoic acid synthesis (n=24), linked, N-acetylglucosamine substituted, EC 2.7.8.-
   Anteisoheptadecanoyllipoteichoic acid (n=24), linked, unsubstituted + 24 UDP-N-acetyl-alpha-D-glucosamine(2-) ⇌ Anteisoheptadecanoyllipoteichoic acid (n=24), linked, N-acetyl-D-glucosamine + 24 H+ + 24 UDP  (cytosol)
   Genes: SWI_RS13035

61. isotetradecanoyl-lipoteichoic acid synthesis (n=24), linked, N-acetylglucosamine substituted, EC 2.7.8.-
   Isotetradecanoyllipoteichoic acid (n=24), linked, unsubstituted + 24 UDP-N-acetyl-alpha-D-glucosamine(2-) ⇌ 24 H+ + Isotetradecanoyllipoteichoic acid (n=24), linked, N-acetyl-D-glucosamine + 24 UDP  (cytosol)
   Genes: SWI_RS13035

62. isopentadecanoyl-lipoteichoic acid synthesis (n=24), linked, N-acetylglucosamine substituted, EC 2.7.8.-
   Isopentadecanoyllipoteichoic acid (n=24), linked, unsubstituted + 24 UDP-N-acetyl-alpha-D-glucosamine(2-) ⇌ 24 H+ + Isopentadecanoyllipoteichoic acid (n=24), linked, N-acetyl-D-glucosamine + 24 UDP  (cytosol)
   Genes: SWI_RS13035

63. isohexadecanoyl-lipoteichoic acid synthesis (n=24), linked, N-acetylglucosamine substituted, EC 2.7.8.-
   Isohexadecanoyllipoteichoic acid (n=24), linked, unsubstituted + 24 UDP-N-acetyl-alpha-D-glucosamine(2-) ⇌ 24 H+ + Isohexadecanoyllipoteichoic acid (n=24), linked, N-acetyl-D-glucosamine + 24 UDP  (cytosol)
   Genes: SWI_RS13035

64. isoheptadecanoyl-lipoteichoic acid synthesis (n=24), linked, N-acetylglucosamine substituted, EC 2.7.8.-
   Isoheptadecanoyllipoteichoic acid (n=24), linked, unsubstituted + 24 UDP-N-acetyl-alpha-D-glucosamine(2-) ⇌ 24 H+ + Isoheptadecanoyllipoteichoic acid (n=24), linked, N-acetyl-D-glucosamine + 24 UDP  (cytosol)
   Genes: SWI_RS13035

65. UDP-N-acetylenolpyruvoylglucosamine reductase, EC 1.1.1.158
   H+ + NADPH + UDP-N-acetyl-3-O-(1-carboxyvinyl)-D-glucosamine → NADP+ + UDP-N-acetylmuramate  (cytosol)
   Genes: SWI_RS12990

66. UDP-N-acetylmuramoyl-L-alanine synthetase, EC 6.3.2.8
   L-alanine + ATP + UDP-N-acetylmuramate → ADP + H+ + phosphate + UDP-N-acetylmuramoyl-L-alanine  (cytosol)
   Genes: SWI_RS04610

67. UDP-N-acetylmuramoyl-L-alanyl-D-glutamate synthetase, EC 6.3.2.9
   ATP + D-Glutamate + UDP-N-acetylmuramoyl-L-alanine → ADP + H+ + phosphate + UDP-N-acetylmuramoyl-L-alanyl-D-glutamate  (cytosol)
   Genes: SWI_RS15305

68. UDP-N-acetylmuramoyl-L-alanyl-D-glutamyl-meso-2,6-diaminopimelate synthetase, EC 6.3.2.13
   meso-2,6-Diaminoheptanedioate + ATP + UDP-N-acetylmuramoyl-L-alanyl-D-glutamate → ADP + H+ + phosphate + UDP-N-acetylmuramoyl-L-alanyl-D-gamma-glutamyl-meso-2,6-diaminopimelate  (cytosol)

69. UDP-N-acetylmuramoyl-L-alanyl-D-glutamyl-meso-2,6-diaminopimeloyl-D-alanyl-D-alanine synthetase, EC 6.3.2.15
   D-Alanyl-D-alanine + ATP + UDP-N-acetylmuramoyl-L-alanyl-D-gamma-glutamyl-meso-2,6-diaminopimelate → ADP + H+ + phosphate + UDP-N-acetylmuramoyl-L-alanyl-D-glutamyl-meso-2,6-diaminopimeloyl-D-alanyl-D-alanine  (cytosol)

70. Undecaprenyl diphosphate synthase, EC 2.5.1.31
   Farnesyl diphosphate + 8 Isopentenyl diphosphate → 8 Diphosphate + Undecaprenyl diphosphate  (cytosol)
   Genes: SWI_RS15860

71. URFGTT, EC 2.1.1.-
   2-Octaprenyl-6-methoxy-1,4-benzoquinone + S-Adenosyl-L-methionine → 2-Octaprenyl-3-methyl-6-methoxy-1,4-benzoquinone + S-Adenosyl-L-homocysteine + H+  (cytosol)
   Genes: 1157007.3.1292_13.peg or 1157007.3.2532_13.peg